Mergem of iBsu1103v2 translated to bigg (mergem v1.1.0) (felipeg210303/GEMcompare): Exchange and demand reactions
Organism: an organism or community that the file does not name
249 reactions.

Boundary reactions, extracellular space, leaves the system: Methyl beta-D-galactoside; L-Gulonolactone_C6H10O6; Urea_CH4N2O; 3-aminobutanoic acid; Thiamin_C12H17N4OS; D-Allose_C6H12O6; Sorbitol_C6H14O6; 2-Deoxy-D-glucose 6-phosphate; Maltose_C12H22O11; Propionate_C3H5O2; D-O-Phosphoserine_C3H7NO6P; dTMP_C10H14N2O8P; Amygdalin; L-Fucose_C6H12O5; BDOH_C4H10O2; ala-L-glu-L_C8H13N2O5; D-Arabinose_C5H10O5; D-glucose-6-phosphate_C6H12O9P; GLUM_C6H14NO5; gly-pro-L_C7H12N2O3; D-Serine_C3H7NO3; D-Mannosamine; MOPS_C7H14NO4S; Ursin_C12H16O7; Cytidine_C9H13N3O5; Thyminose_C5H10O4; Lanthionine_C6H10N2O4S; D-Ribose_C5H10O5; AMP_C10H13N5O7P; Saligenin_C7H8O2; ethanesulfonate_C2H5O3S; Sucrose_C12H22O11; 3'-AMP_C10H13N5O7P; Quinol_C6H6O2; D-Gulitol_C6H14O6; Xanthosine_C10H12N4O6; Galactose_C6H12O6; Ornithine_C5H13N2O2; Glucose-1-phosphate_C6H12O9P; Melibiose_C12H22O11; Citrulline_C6H13N3O3; Glycerol_C3H8O3; Dulcose_C6H14O6; 5-Methylthio-D-ribose_C6H12O4S; D-Methionine_C5H11NO2S; Aminoethanol_C2H8NO; Guanosine_C10H13N5O5; PPi_H2O7P2; D-Mannose_C6H12O6; Citrate_C6H5O7; D-Mannitol_C6H14O6; Phenethylamine_C8H12N; Arsenite_H3O3As; Melitose_C18H32O16; GABA_C4H9NO2; D-Glucarate_C6H8O8; Xylose_C5H10O5; Ferroxamine_C25H46FeN6O8; Djenkolate_C7H14N2O4S2; gamma-butyrobetaine_C7H15NO2; 6-Phospho-D-gluconate_C6H11O10P; ARSENOBETAINE; alpha-Tolualdehyde_C8H8O; methanesulfonate_CH3O3S; 3'-CMP_C9H13N3O8P; Triphosphate_HO10P3; Molybdate_H2MoO4; L-Inositol_C6H12O6; meso-Tartrate_C4H4O6; 3-Phosphoglycerate_C3H5O7P; D-Malate_C4H4O5; Isethionate_C2H5O4S; Butyro-betaine; L-Asparagine_C4H8N2O3; D-fructose-6-phosphate_C6H12O9P; Phosphoenolpyruvate_C3H3O6P; Ala-His; D-Psicose; Palatinose_C12H22O11; D-Mucic acid; Guanine_C5H5N5O; Salicin_C13H18O7; CELB_C12H22O11; 2',3'-Cyclic AMP; gly-glu-L_C7H11N2O5; Formate_CHO2; Pyruvate_C3H3O3; gly-asn-L_C6H11N3O4; Allantoin_C4H6N4O3; Nitrate_NO3; L-Glutamine_C5H10N2O3; N-Acetyl-D-mannosamine_C8H15NO6; 2-Phosphoglycolate_C2H3O6P; 5'-Deoxyadenosine_C10H13N5O3; L-Cysteate_C3H6NO5S; L-Rhamnose_C6H12O5; BIOT_C10H15N2O3S; UMP_C9H12N2O9P; 2-(beta-D-Glucosyl)-sn-glycerol_C9H18O8; AMP 2'-phosphate; met-L-ala-L_C8H15N2O3S; Uridine 2'-phosphate; D-Mannose1-phosphate_C6H12O9P; beta-Alanine_C3H7NO2; Dextrin_C36H62O31; Carnitine_C7H15NO3; Choline_C5H14NO; Vitamin B12r; 2',3'-Cyclic UMP; D-mannose-6-phosphate_C6H12O9P; gly-asp-L_C6H9N2O5; Glucuronate_C6H9O7; Fumarate_C4H2O4; L-Lactate_C3H5O3; Succinate_C4H4O4; D-Alanine_C3H7NO2; D-Fructose_C6H12O6; Thioglycolate_C2H3O2S; Amylotriose_C18H32O16; Acetoacetate_C4H5O3; Trimetaphosphate_O9P3; Ferrichrome_C27H45FeN9O12; Vitamin B12; D-Glutamate_C5H8NO4; Acetate_C2H3O2; Glyoxalate_C2HO3; 2-keto-3-deoxygluconate_C6H9O6; Puromycin_C22H30N7O5; Nitrite_NO2; 4-Hydroxy-benzylalcohol_C7H8O2; NH3_H4N; 2-Oxoglutarate_C5H4O5; Neu5Ac_C11H18NO9; XAN_C5H4N4O2; Gentiobiose; Cytosine_C4H5N3O; Ni2+_Ni; Phosphoethanolamine_C2H8NO4P; Gly-Met_C7H14N2O3S; ala-L-Thr-L_C7H14N2O4; Adenine_C5H5N5; Phosphocholine_C5H14NO4P; Glycerone_C3H6O3; H2S_H2S; Taurine_C2H7NO3S; phosphoserine_C3H7NO6P; D-Glucosamine phosphate; Gly-Gln_C7H13N3O4; Chorismate_C10H8O6; Ala-Leu_C9H18N2O3.
Boundary reactions, extracellular space, leaves the system: 2'-Cytidylic acid; butanesulfonate_C4H9O3S; Carbamoylphosphate_CH3NO5P; L-Lyxitol_C5H12O5; 3'-UMP_C9H12N2O9P; CO2_CO2; L-Sorbose_C6H12O6; 2',3'-Cyclic CMP; Urate_C5H4N4O3; Sulfoacetate_C2H2O5S; L-alanylglycine_C5H10N2O3; D-Galacturonate_C6H9O7; LACT_C12H22O11; crotonobetaine; Glycerol-3-phosphate_C3H8O6P; 2-Phospho-D-glycerate_C3H5O7P; BET_C5H11NO2; Antimonite_Sb; L-Threonine phosphate; Ethanol_C2H6O; 5-Oxoproline_C5H6NO3; Glycolate_C2H3O3; Glycogen_C30H52O26; ala-L-asp-L_C7H11N2O5; GLCN_C6H11O7; TRHL_C12H22O11; L-Malate_C4H4O5; N-Acetyl-D-glucosamine_C8H15NO6; L-Arabinose; Phosphoarginine_C6H14N4O5P; Stachydrine_C7H13NO2; Gp_C10H13N5O8P; Ectoine_C6H10N2O2; Pb; Cys-Gly_C5H10N2O3S; Choline sulfate; Ala-Gln_C8H15N3O4; beta-Methylglucoside_C7H14O6; hexanesulfonate_C6H13O3S.
Boundary reactions, extracellular space, both ways: Heme_C34H30FeN4O4; HYXN_C5H4N4O; L-Phenylalanine_C9H11NO2; H2O_H2O; chromate_H2O4Cr; PAN_C9H16NO5; L-Glutamate_C5H8NO4; Uracil_C4H4N2O2; L-Aspartate_C4H6NO4; Phosphate_HO4P; L-Alanine_C3H7NO2; Fe2+_Fe; Mn2+_Mn; Pyridoxal_C8H9NO3; L-Histidine_C6H9N3O2; L-Serine_C3H7NO3; H+_H; L-Cysteine_C3H7NO2S; GMP_C10H13N5O8P; L-Proline_C5H8NO2; Glycine_C2H5NO2; Cu2+_Cu; Cd2+_Cd; L-Arginine_C6H15N4O2; Hg2+_Hg; Lipoate_C8H13O2S2; Niacin_C6H4NO2; Adenosine_C10H13N5O4; L-Cystine_C6H12N2O4S2; fe3_Fe; Folate_C19H17N7O6; Thiamine phosphate; Riboflavin_C17H20N4O6; Uridine_C9H12N2O6; Prephenate_C10H8O6; Na+_Na; L-Isoleucine_C6H13NO2; L-Tyrosine_C9H11NO3; Thymidine_C10H14N2O5; Deoxycytidine_C9H13N3O4; Ca2+_Ca; CMP_C9H13N3O8P; D-Glucose_C6H12O6; L-Methionine_C5H11NO2S; Sulfate_O4S; L-Valine_C5H11NO2; L-Threonine_C4H9NO3; L-Tryptophan_C11H12N2O2; L-Lysine_C6H15N2O2; Mg_Mg; Zn2+_Zn; Co2+_Co; Deoxyadenosine_C10H13N5O3; L-Leucine_C6H13NO2; O2_O2; K+_K; Arsenate_HO4As; Shikimate_C7H9O5; Inosine_C10H12N4O5.
Boundary reactions, cytosol, leaves the system: Biomass.